Path2Models BMID000000141589: Tropane, piperidine and pyridine alkaloid biosynthesis
Organism: Bartonella clarridgeiae (strain CIP 104772 / 73)
2 reactions and 2 genes.
The model assigns no subsystems; reactions are grouped by the KEGG pathway of their KEGG reaction, so a group may be only a fragment of its pathway. Arrows are two-way because the pipeline did not curate directions.

reaction | equation | compartment | EC | gene rule | PMID
MNXR32168_i: L-Phenylalanine:2-oxoglutarate aminotransferase | 2-oxoglutarate + L-phenylalanine ⇌ keto-phenylpyruvate + L-glutamate | intracellular | 2.6.1.1, 2.6.1.24, 2.6.1.42, 2.6.1.5, 2.6.1.57, 2.6.1.58, 2.6.1.60, 2.6.1.7, 2.6.1.9 | BARCL_0344 or MetaCyc_GC2L_355_MONOMER | -
MNXR8072_i: L-phenylalanine:pyruvate aminotransferase | pyruvate + L-phenylalanine ⇌ keto-phenylpyruvate + L-alanine zwitterion | intracellular | 2.6.1.58 | BARCL_0344 | -

Genes: BARCL_0344, MetaCyc_GC2L_355_MONOMER